Cardiolipin Biosynthesis CL(8:0/11:0/16:0/21:0) (SMP0667598)

Organism: Rattus norvegicus
Category: Metabolite Pathway / Metabolic
Propagated by homology from SMP0226676

Description:
Cardiolipin (CL) is an important component of the inner mitochondrial membrane where it constitutes about 20% of the total lipid composition. It is essential for the optimal function of numerous enzymes that are involved in mitochondrial energy metabolism (Wikipedia). Cardiolipin biosynthesis occurs mainly in the mitochondria, but there also exists an alternative synthesis route for CDP-diacylglycerol that takes place in the endoplasmic reticulum. This second route may supplement this pathway. All membrane-localized enzymes are coloured dark green in the image. First, dihydroxyacetone phosphate (or glycerone phosphate) from glycolysis is used by the cytosolic enzyme glycerol-3-phosphate dehydrogenase [NAD(+)] to synthesize sn-glycerol 3-phosphate. Second, the mitochondrial outer membrane enzyme glycerol-3-phosphate acyltransferase esterifies an acyl-group to the sn-1 position of sn-glycerol 3-phosphate to form 1-acyl-sn-glycerol 3-phosphate (lysophosphatidic acid or LPA). Third, the enzyme 1-acyl-sn-glycerol-3-phosphate acyltransferase converts LPA into phosphatidic acid (PA or 1,2-diacyl-sn-glycerol 3-phosphate) by esterifying an acyl-group to the sn-2 position of the glycerol backbone. PA is then transferred to the inner mitochondrial membrane to continue cardiolipin synthesis. Fourth, magnesium-dependent phosphatidate cytidylyltransferase catalyzes the conversion of PA into CDP-diacylglycerol. Fifth, CDP-diacylglycerol--glycerol-3-phosphate 3-phosphatidyltransferase synthesizes phosphatidylglycerophosphate (PGP). Sixth, phosphatidylglycerophosphatase and protein-tyrosine phosphatase dephosphorylates PGP to form phosphatidylglycerol (PG). Last, cardiolipin synthase catalyzes the synthesis of cardiolipin by transferring a phosphatidyl group from a second CDP-diacylglycerol to PG. It requires a divalent metal cation cofactor.

References:
PMID 15057822, PMID 22673903, PMID 15489334, PMID 15632090